One subsystem of DF (cumbof/muODE), a genome-scale metabolic model of an organism or community that the file does not name: 8 reactions and 8 genes.

- H2O + 2 ATP + L-Glutamine + H2CO3 => Phosphate + 2 H+ + 2 ADP + L-Glutamate + Carbamoylphosphate in the cytosol. hydrogen-carbonate:L-glutamine amido-ligase (ADP-forming, carbamate-phosphorylating) (EC 6.3.5.5), encoded by CP102279_1_1774 and CP102279_1_1775. KEGG R00575; MetaNetX MNXR96485.
- Carbamoylphosphate + L-Aspartate <=> Phosphate + H+ + N-Carbamoyl-L-aspartate in the cytosol. Carbamoyl-phosphate:L-aspartate carbamoyltransferase (EC 2.1.3.2), encoded by CP102279_1_1695. KEGG R01397; MetaNetX MNXR96080.
- H2O + S-Dihydroorotate <=> H+ + N-Carbamoyl-L-aspartate in the cytosol. (S)-Dihydroorotate amidohydrolase (EC 3.5.2.3), encoded by CP102279_1_991. KEGG R01993; MetaNetX MNXR97428.
- NAD + S-Dihydroorotate => H+ + NADH + Orotate in the cytosol. (S)-dihydroorotate:NAD+ oxidoreductase (EC 1.3.1.14), encoded by CP102279_1_2209 or CP102279_1_2210. KEGG R01869; MetaNetX MNXR97424.
- PRPP + Orotate => PPi + H+ + Orotidylic acid in the cytosol. Orotidine-5'-phosphate:diphosphate phospho-alpha-D-ribosyl-transferase (EC 2.4.2.10), encoded by CP102279_1_2207. KEGG R01870; MetaNetX MNXR102231.
- H+ + Orotidylic acid => CO2 + UMP in the cytosol. orotidine-5'-phosphate carboxy-lyase (UMP-forming) (EC 4.1.1.23), encoded by CP102279_1_2211. KEGG R00965; MetaNetX MNXR102190.
- NH3 + 2 ATP + H2CO3 => Phosphate + 2 H+ + 2 ADP + Carbamoylphosphate in the cytosol. rxn07456 (EC 6.3.5.5), encoded by CP102279_1_1774 and CP102279_1_1775. KEGG R07641; MetaNetX MNXR96486.
- PRPP + 5-FU => PPi + 5-Fluorouridine monophosphate in the cytosol. 5-fluorouridine monophosphate:diphosphate phospho-alpha-D-ribosyl-transferase (EC 2.4.2.10), encoded by CP102279_1_2207. KEGG R08231; MetaNetX MNXR95071.

Subsystem: UMP biosynthesis III